Lactobacillus curvatus JCM 1096 = DSM 20019 (Tjmoutinho/Lactobacillus): Pantothenate and CoA biosynthesis
Organism: Latilactobacillus curvatus JCM 1096 = DSM 20019
11 reactions and 9 genes.
The model file names no subsystems; reactions are grouped by the subsystem or pathway that their identifiers have in BiGG, VMH, KEGG or MetaCyc, so a group may be only a fragment of its pathway.

- ATP + PAN ⇌ ADP + H+ + 4-phosphopantothenate in the cytosol. ATP:pantothenate 4'-phosphotransferase (EC 2.7.1.33), encoded by (1293592_._4_._peg_._2911 or 1293592_._4_._peg_._2912) or (1293592_._4_._peg_._2911 or 1293592_._4_._peg_._2912).
- CTP + L-Cysteine + 4-phosphopantothenate → PPi + CMP + 2 H+ + (R)-4'-Phosphopantothenoyl-L-cysteine in the cytosol. (R)-4'-Phosphopantothenate:L-cysteine ligase (EC 6.3.2.5), encoded by 1293592_._4_._peg_._257 or 1293592_._4_._peg_._258.
- ATP + N-Pantothenoylcysteine ⇌ ADP + H+ + (R)-4'-Phosphopantothenoyl-L-cysteine in the cytosol. ATP:pantothenate 4'-phosphotransferase (EC 2.7.1.33), encoded by 1293592_._4_._peg_._2911 or 1293592_._4_._peg_._2912.
- H+ + (R)-4'-Phosphopantothenoyl-L-cysteine → CO2 + Phosphopantetheine in the cytosol. N-[(R)-4'-Phosphopantothenoyl]-L-cysteine carboxy-lyase (EC 4.1.1.36), encoded by (1293592_._4_._peg_._257 or 1293592_._4_._peg_._258) and (1293592_._4_._peg_._257 or 1293592_._4_._peg_._258).
- ATP + Phosphopantetheine ⇌ PPi + Dephospho-CoA in the cytosol. ATP:pantetheine-4'-phosphate adenylyltransferase (EC 2.7.7.3), encoded by 1293592_._4_._peg_._1331.
- ATP + Dephospho-CoA → ADP + CoA + H+ in the cytosol. ATP:dephospho-CoA 3'-phosphotransferase (EC 2.7.1.24), encoded by 1293592_._4_._peg_._167.
- ATP + Pantetheine ⇌ ADP + H+ + Phosphopantetheine in the cytosol. ATP:pantothenate 4'-phosphotransferase (EC 2.7.1.33, 2.7.1.34), encoded by 1293592_._4_._peg_._2911 or 1293592_._4_._peg_._2912.
- ATP + L-Cysteine + 4-phosphopantothenate → PPi + AMP + 2 H+ + (R)-4'-Phosphopantothenoyl-L-cysteine in the cytosol. (R)-4'-Phosphopantothenate:L-cysteine ligase (EC 6.3.2.5, 6.3.2.51), encoded by 1293592_._4_._peg_._257 or 1293592_._4_._peg_._258.
- NADP + Pantoate ⇌ NADPH + H+ + 2-Dehydropantoate in the cytosol. (R)-Pantoate:NADP+ 2-oxidoreductase (EC 1.1.1.169), encoded by 1293592_._4_._peg_._1452 or 1293592_._4_._peg_._1452.
- H2O + 3-Methyl-2-oxobutanoate + 5-10-Methylenetetrahydrofolate ⇌ Tetrahydrofolate + 2-Dehydropantoate in the cytosol. 5,10-Methylenetetrahydrofolate:3-methyl-2-oxobutanoate hydroxymethyltransferase (EC 2.1.2.11), encoded by 1293592_._4_._peg_._228 or 1293592_._4_._peg_._229.
- CoA + apo-ACP → Adenosine 3-5-bisphosphate + ACP in the cytosol. CoA:apo-[acyl-carrier-protein] pantetheinephosphotransferase (EC 2.7.8.-, 2.7.8.7), no gene assigned.